Sulfur metabolism in an organism or community that the file does not name
Subsystem of SRR9222082.asm1 (Gibbons-Lab/2021_microbiome_course_data), a genome-scale metabolic model of an organism or community that the file does not name. It holds 4 reactions and 1 gene.
The model file names no subsystems; reactions are grouped by the subsystem or pathway that their identifiers have in BiGG, VMH, KEGG or MetaCyc, so a group may be only a fragment of its pathway.

reaction | equation | compartment | EC | gene rule | PMID
Adenosine 5'-phosphosulfate reductase; | Adenosine 5'-phosphosulfate + Reduced thioredoxin => AMP + 2 H+ + Sulfite + Oxidized thioredoxin | cytosol | 1.8.4.10 | k141_34_262 | -
Thiosulfate Reductase | Oxidized glutathione + Hydrogen sulfide + Sulfite => 2 Reduced glutathione + Thiosulfate | cytosol | 2.8.1.3 | - | -
FMNH2 dependent monooxygenase  pentanesulfonate | Reduced FMN + O2 + Pentanesulfonate => FMN C17H19N4O9P + H2O + H+ + Pentanal + Sulfite | cytosol | - | - | -
Metanesulfonate reductase  NADPH2 | Methanethiol + 3 H2O + 3 NADP+ <=> 4 H+ + Methanesulfonate + 3 NADPH | cytosol | 1.8.2.2 | - | -